Isoquinoline alkaloid biosynthesis in Thermosphaera aggregans (strain DSM 11486 / M11TL)
Subsystem of Path2Models BMID000000140314, a genome-scale metabolic model of Thermosphaera aggregans (strain DSM 11486 / M11TL). It holds 4 reactions and 2 genes.
The model assigns no subsystems; reactions are grouped by the KEGG pathway of their KEGG reaction, so a group may be only a fragment of its pathway. Arrows are two-way because the pipeline did not curate directions.

- H(+) + L-dopa zwitterion <=> CO(2) + dopamine in the intracellular. 3,4-Dihydroxy-L-phenylalanine carboxy-lyase (EC 4.1.1.25, 4.1.1.28), encoded by mfnA.
- H(+) + L-tyrosine zwitterion <=> CO(2) + tyramine in the intracellular. L-tyrosine carboxy-lyase (tyramine-forming) (EC 4.1.1.25, 4.1.1.28), encoded by mfnA.
- 2-oxoglutarate + L-tyrosine zwitterion <=> 3-(4-hydroxyphenyl)pyruvate + L-glutamate in the intracellular. L-tyrosine:2-oxoglutarate aminotransferase (EC 2.6.1.1, 2.6.1.5, 2.6.1.57, 2.6.1.9), encoded by TAGG_RS03320.
- H(+) + H2O + dioxygen + L-tyrosine zwitterion <=> H(+) + NH4(+) + 3-(4-hydroxyphenyl)pyruvate + hydrogen peroxide in the intracellular. L-Tyrosine:oxygen oxidoreductase (deaminating) (EC 1.4.3.2), encoded by TAGG_RS03320.